O-Antigen nucleotide sugar biosynthesis - Sulfolobus sp. S-194
KEGG pathway sull00541
Organism: Sulfolobus sp. S-194 (Prokaryotes > Archaea > Thermoproteota > Sulfolobus)
The steps and any description are KEGG's general ones. This genome's genes are matched to them by orthology.
Only part of this genome's gene assignments is listed here.
Class: Metabolism > Glycan biosynthesis and metabolism

## dTDP-L-Rha biosynthesis, Glc-1P => dTDP-L-Rha (module M00793, complete in this genome)
Step 1: D-Glucose 1-phosphate => dTDP-glucose. dTTP + D-Glucose 1-phosphate <=> Diphosphate + dTDP-glucose (R02328, EC 2.7.7.24). Catalysed by glucose-1-phosphate thymidylyltransferase: EWF20_10445, EWF20_13090; UDP-N-acetylglucosamine diphosphorylase / glucose-1-phosphate thymidylyltransferase / UDP-N-acetylgalactosamine diphosphorylase / glucosamine-1-phosphate N-acetyltransferase / galactosamine-1-phosphate N-acetyltransferase: EWF20_03570.
Step 2: dTDP-glucose => dTDP-4-oxo-6-deoxy-D-glucose. dTDP-glucose <=> dTDP-4-oxo-6-deoxy-D-glucose + H2O (R06513, EC 4.2.1.46). Catalysed by dTDP-glucose 4,6-dehydratase: EWF20_10450.
Step 3: dTDP-4-oxo-6-deoxy-D-glucose <=> dTDP-4-dehydro-beta-L-rhamnose (R06514, EC 5.1.3.13). Catalysed by dTDP-4-dehydrorhamnose 3,5-epimerase: rfbC (EWF20_10435).
Step 4: dTDP-4-dehydro-beta-L-rhamnose => dTDP-L-rhamnose. dTDP-L-rhamnose + NADP+ <=> dTDP-4-dehydro-beta-L-rhamnose + NADPH + H+ (R02777, EC 1.1.1.133). Catalysed by dTDP-4-dehydrorhamnose reductase: EWF20_14330.

## Further reactions
  D-Mannose 1-phosphate <=> GDP-mannose. GTP + D-Mannose 1-phosphate <=> Diphosphate + GDP-mannose (R00885, EC 2.7.7.13). Catalysed by mannose-1-phosphate guanylyltransferase: EWF20_13625.
  N-Acetyl-alpha-D-glucosamine 1-phosphate => UDP-N-acetyl-alpha-D-glucosamine. UTP + N-Acetyl-alpha-D-glucosamine 1-phosphate <=> Diphosphate + UDP-N-acetyl-alpha-D-glucosamine (R00416, EC 2.7.7.23). Catalysed by UDP-N-acetylglucosamine diphosphorylase / glucose-1-phosphate thymidylyltransferase / UDP-N-acetylgalactosamine diphosphorylase / glucosamine-1-phosphate N-acetyltransferase / galactosamine-1-phosphate N-acetyltransferase: EWF20_03570.

## Modules complete in this genome
  dTDP-L-Rha biosynthesis, Glc-1P => dTDP-L-Rha (M00793)
